Pathway: Glutathione metabolism - Bacillus amyloliquefaciens IT-45
KEGG pathway bami00480
Organism: Bacillus amyloliquefaciens IT-45 (Prokaryotes > Bacteria > Bacilli > Bacillus)
Derived from the reference map by orthology, which does not show that the pathway is active here.
Class: Metabolism > Metabolism of other amino acids

## Reactions
  5-Oxoproline => L-Glutamate. ATP + 5-Oxoproline + 2 H2O <=> ADP + Orthophosphate + L-Glutamate (R00251, EC 3.5.2.9). Catalysed by 5-oxoprolinase (ATP-hydrolysing) subunit A: KSO_017540.
  Glutathione => Glutathione disulfide. Hydrogen peroxide + 2 Glutathione <=> Glutathione disulfide + 2 H2O (R00274, EC 1.11.1.9). Catalysed by glutathione peroxidase: KSO_009415.
  Glutathione => Cys-Gly + L-Glutamate. Glutathione + H2O <=> Cys-Gly + L-Glutamate (R00494, EC 3.4.19.13). Catalysed by gamma-glutamyltranspeptidase / glutathione hydrolase: KSO_010095.
  Cys-Gly => Glycine + L-Cysteine. Cys-Gly + H2O <=> L-Cysteine + Glycine (R00899, EC 3.4.11.1). Catalysed by leucyl aminopeptidase: KSO_004595.
  Glutathione + L-Amino acid => (5-L-Glutamyl)-L-amino acid + Cys-Gly. Glutathione + L-Amino acid <=> Cys-Gly + (5-L-Glutamyl)-L-amino acid (R01262, EC 2.3.2.2). Catalysed by gamma-glutamyltranspeptidase / glutathione hydrolase: KSO_010095.
  R-S-Glutathione => R-S-Cysteinylglycine + L-Glutamate. R-S-Glutathione + H2O <=> R-S-Cysteinylglycine + L-Glutamate (R03916, EC 2.3.2.2). Catalysed by gamma-glutamyltranspeptidase / glutathione hydrolase: KSO_010095.
  R-S-Cysteinylglycine => S-Substituted L-cysteine + Glycine. R-S-Cysteinylglycine + H2O <=> S-Substituted L-cysteine + Glycine (R04951, EC 3.4.11.1). Catalysed by leucyl aminopeptidase: KSO_004595.
  Glutathione <=> Cys-Gly + 5-Oxoproline (R11861, EC 4.3.2.7). Catalysed by glutathione-specific gamma-glutamylcyclotransferase: KSO_012240.
  NADP+ => NADPH. Isocitrate + NADP+ <=> 2-Oxoglutarate + CO2 + NADPH + H+ (R00267, EC 1.1.1.42). Catalysed by isocitrate dehydrogenase: KSO_005945.
  NADP+ => NADPH. 6-Phospho-D-gluconate + NADP+ <=> D-Ribulose 5-phosphate + CO2 + NADPH + H+ (R01528, EC 1.1.1.44). Catalysed by 6-phosphogluconate dehydrogenase: KSO_008310.
  NADP+ => NADPH. beta-D-Glucose 6-phosphate + NADP+ <=> D-Glucono-1,5-lactone 6-phosphate + NADPH + H+ (R02736, EC 1.1.1.363, 1.1.1.49). Catalysed by glucose-6-phosphate 1-dehydrogenase: KSO_008315.
  Putrescine => Spermidine. S-Adenosylmethioninamine + Putrescine <=> 5'-Methylthioadenosine + Spermidine (R01920, EC 2.5.1.16). Catalysed by spermidine synthase: KSO_001730.
  Cadaverine => Aminopropylcadaverine. S-Adenosylmethioninamine + Cadaverine <=> 5'-Methylthioadenosine + Aminopropylcadaverine (R08359, EC 2.5.1.16). Catalysed by spermidine synthase: KSO_001730.
